Lysine metabolism in an organism or community that the file does not name
Subsystem of SRR9206388.asm1 (Gibbons-Lab/2021_microbiome_course_data), a genome-scale metabolic model of an organism or community that the file does not name. It holds 7 reactions and 3 genes.
The model file names no subsystems; reactions are grouped by the subsystem or pathway that their identifiers have in BiGG, VMH, KEGG or MetaCyc, so a group may be only a fragment of its pathway.

- 1,5-Diaminopentane + 2-Oxoglutarate -> L-Glutamate + H2O + H+ + Piperideine in the cytosol. Cadaverine aminotranferase, no gene assigned. MetaNetX MNXR97139.
- 5-Aminopentanoate + 2-Oxoglutarate <-> L-Glutamate + 5-Oxopentanoate in the cytosol. 5-aminopentanoate:2-oxoglutarate aminotransferase (EC 2.6.1.48), encoded by k141_644_261. Rhea 10212, 10213; KEGG R02274; MetaNetX MNXR95904.
- H2O + NAD+ + 5-Oxopentanoate <-> Glutarate + 2 H+ + NADH in the cytosol. Glutarate-semialdehyde:NAD+ oxidoreductase (EC 1.2.1.20), no gene assigned. Rhea 12064, 12065; KEGG R02401; MetaNetX MNXR102248.
- ATP + CoA + Glutarate -> ADP + Glutaryl-CoA mitochondria + Phosphate in the cytosol. Glutaryl-CoA synthetase (EC 6.2.1.6), encoded by k141_109_50. Rhea 14169, 14170; KEGG R02402; MetaNetX MNXR100212.
- S-Glutaryldihydrolipoamide + CoA <-> Dihydrolipoamide + Glutaryl-CoA mitochondria in the cytosol. Glutaryl CoAdihydrolipoamide S succinyltransferase (EC 2.3.1.61), encoded by k141_156_82. MetaNetX MNXR100213.
- 2 H2O + NAD+ + Piperideine -> 5-Aminopentanoate + H+ + NADH in the cytosol. Piperideine dehydrogenase (EC 1.5.1), no gene assigned. MetaNetX MNXR103138.
- 2 Oxoadipate + H+ + Lipoamide -> S-Glutaryldihydrolipoamide + CO2 in the cytosol. 2 Oxoadipatelipoamde 2 oxidoreductase decarboxylating and acceptor succinylating (EC 1.2.4.2), encoded by k141_156_82. MetaNetX MNXR102246.

Genes: k141_644_261, k141_109_50, k141_156_82